Transport [erm, vm] in Saccharomyces cerevisiae S288C
Subsystem of tarmodcandida (hongzhonglu/AlphaGEM), a genome-scale metabolic model of Saccharomyces cerevisiae S288C. It holds 40 reactions.

1. phosphatidate (1-16:0, 2-16:1) transport, ER membrane-vacuolar membrane (r_3829)
   phosphatidate (1-16:0, 2-16:1) [erm] <=> phosphatidate (1-16:0, 2-16:1) [vm]

2. phosphatidate (1-16:1, 2-16:1) transport, ER membrane-vacuolar membrane (r_3830)
   phosphatidate (1-16:1, 2-16:1) [erm] <=> phosphatidate (1-16:1, 2-16:1) [vm]

3. phosphatidate (1-18:0, 2-16:1) transport, ER membrane-vacuolar membrane (r_3831)
   phosphatidate (1-18:0, 2-16:1) [erm] <=> phosphatidate (1-18:0, 2-16:1) [vm]

4. phosphatidate (1-18:1, 2-16:1) transport, ER membrane-vacuolar membrane (r_3832)
   phosphatidate (1-18:1, 2-16:1) [erm] <=> phosphatidate (1-18:1, 2-16:1) [vm]

5. phosphatidate (1-16:0, 2-18:1) transport, ER membrane-vacuolar membrane (r_3833)
   phosphatidate (1-16:0, 2-18:1) [erm] <=> phosphatidate (1-16:0, 2-18:1) [vm]

6. phosphatidate (1-16:1, 2-18:1) transport, ER membrane-vacuolar membrane (r_3834)
   phosphatidate (1-16:1, 2-18:1) [erm] <=> phosphatidate (1-16:1, 2-18:1) [vm]

7. phosphatidate (1-18:0, 2-18:1) transport, ER membrane-vacuolar membrane (r_3835)
   phosphatidate (1-18:0, 2-18:1) [erm] <=> phosphatidate (1-18:0, 2-18:1) [vm]

8. phosphatidate (1-18:1, 2-18:1) transport, ER membrane-vacuolar membrane (r_3836)
   phosphatidate (1-18:1, 2-18:1) [erm] <=> phosphatidate (1-18:1, 2-18:1) [vm]

9. 1-phosphatidyl-1D-myo-inositol (1-16:0, 2-16:1) transport, ER membrane-vacuolar membrane (r_3837)
   1-phosphatidyl-1D-myo-inositol (1-16:0, 2-16:1) [erm] <=> 1-phosphatidyl-1D-myo-inositol (1-16:0, 2-16:1) [vm]

10. 1-phosphatidyl-1D-myo-inositol (1-16:1, 2-16:1) transport, ER membrane-vacuolar membrane (r_3838)
   1-phosphatidyl-1D-myo-inositol (1-16:1, 2-16:1) [erm] <=> 1-phosphatidyl-1D-myo-inositol (1-16:1, 2-16:1) [vm]

11. 1-phosphatidyl-1D-myo-inositol (1-18:0, 2-16:1) transport, ER membrane-vacuolar membrane (r_3839)
   1-phosphatidyl-1D-myo-inositol (1-18:0, 2-16:1) [erm] <=> 1-phosphatidyl-1D-myo-inositol (1-18:0, 2-16:1) [vm]

12. 1-phosphatidyl-1D-myo-inositol (1-18:1, 2-16:1) transport, ER membrane-vacuolar membrane (r_3840)
   1-phosphatidyl-1D-myo-inositol (1-18:1, 2-16:1) [erm] <=> 1-phosphatidyl-1D-myo-inositol (1-18:1, 2-16:1) [vm]

13. 1-phosphatidyl-1D-myo-inositol (1-16:0, 2-18:1) transport, ER membrane-vacuolar membrane (r_3841)
   1-phosphatidyl-1D-myo-inositol (1-16:0, 2-18:1) [erm] <=> 1-phosphatidyl-1D-myo-inositol (1-16:0, 2-18:1) [vm]

14. 1-phosphatidyl-1D-myo-inositol (1-16:1, 2-18:1) transport, ER membrane-vacuolar membrane (r_3842)
   1-phosphatidyl-1D-myo-inositol (1-16:1, 2-18:1) [erm] <=> 1-phosphatidyl-1D-myo-inositol (1-16:1, 2-18:1) [vm]

15. 1-phosphatidyl-1D-myo-inositol (1-18:0, 2-18:1) transport, ER membrane-vacuolar membrane (r_3843)
   1-phosphatidyl-1D-myo-inositol (1-18:0, 2-18:1) [erm] <=> 1-phosphatidyl-1D-myo-inositol (1-18:0, 2-18:1) [vm]

16. 1-phosphatidyl-1D-myo-inositol (1-18:1, 2-18:1) transport, ER membrane-vacuolar membrane (r_3844)
   1-phosphatidyl-1D-myo-inositol (1-18:1, 2-18:1) [erm] <=> 1-phosphatidyl-1D-myo-inositol (1-18:1, 2-18:1) [vm]

17. phosphatidyl-L-serine (1-16:0, 2-16:1) transport, ER membrane-vacuolar membrane (r_3845)
   phosphatidyl-L-serine (1-16:0, 2-16:1) [erm] <=> phosphatidyl-L-serine (1-16:0, 2-16:1) [vm]

18. phosphatidyl-L-serine (1-16:1, 2-16:1) transport, ER membrane-vacuolar membrane (r_3846)
   phosphatidyl-L-serine (1-16:1, 2-16:1) [erm] <=> phosphatidyl-L-serine (1-16:1, 2-16:1) [vm]

19. phosphatidyl-L-serine (1-18:0, 2-16:1) transport, ER membrane-vacuolar membrane (r_3847)
   phosphatidyl-L-serine (1-18:0, 2-16:1) [erm] <=> phosphatidyl-L-serine (1-18:0, 2-16:1) [vm]

20. phosphatidyl-L-serine (1-18:1, 2-16:1) transport, ER membrane-vacuolar membrane (r_3848)
   phosphatidyl-L-serine (1-18:1, 2-16:1) [erm] <=> phosphatidyl-L-serine (1-18:1, 2-16:1) [vm]

21. phosphatidyl-L-serine (1-16:0, 2-18:1) transport, ER membrane-vacuolar membrane (r_3849)
   phosphatidyl-L-serine (1-16:0, 2-18:1) [erm] <=> phosphatidyl-L-serine (1-16:0, 2-18:1) [vm]

22. phosphatidyl-L-serine (1-16:1, 2-18:1) transport, ER membrane-vacuolar membrane (r_3850)
   phosphatidyl-L-serine (1-16:1, 2-18:1) [erm] <=> phosphatidyl-L-serine (1-16:1, 2-18:1) [vm]

23. phosphatidyl-L-serine (1-18:0, 2-18:1) transport, ER membrane-vacuolar membrane (r_3851)
   phosphatidyl-L-serine (1-18:0, 2-18:1) [erm] <=> phosphatidyl-L-serine (1-18:0, 2-18:1) [vm]

24. phosphatidyl-L-serine (1-18:1, 2-18:1) transport, ER membrane-vacuolar membrane (r_3852)
   phosphatidyl-L-serine (1-18:1, 2-18:1) [erm] <=> phosphatidyl-L-serine (1-18:1, 2-18:1) [vm]

25. phosphatidylethanolamine (1-16:0, 2-16:1) transport, vacuolar membrane-ER membrane (r_3853)
   phosphatidylethanolamine (1-16:0, 2-16:1) [vm] <=> phosphatidylethanolamine (1-16:0, 2-16:1) [erm]

26. phosphatidylethanolamine (1-16:1, 2-16:1) transport, vacuolar membrane-ER membrane (r_3854)
   phosphatidylethanolamine (1-16:1, 2-16:1) [vm] <=> phosphatidylethanolamine (1-16:1, 2-16:1) [erm]

27. phosphatidylethanolamine (1-18:0, 2-16:1) transport, vacuolar membrane-ER membrane (r_3855)
   phosphatidylethanolamine (1-18:0, 2-16:1) [vm] <=> phosphatidylethanolamine (1-18:0, 2-16:1) [erm]

28. phosphatidylethanolamine (1-18:1, 2-16:1) transport, vacuolar membrane-ER membrane (r_3856)
   phosphatidylethanolamine (1-18:1, 2-16:1) [vm] <=> phosphatidylethanolamine (1-18:1, 2-16:1) [erm]

29. phosphatidylethanolamine (1-16:0, 2-18:1) transport, vacuolar membrane-ER membrane (r_3857)
   phosphatidylethanolamine (1-16:0, 2-18:1) [vm] <=> phosphatidylethanolamine (1-16:0, 2-18:1) [erm]

30. phosphatidylethanolamine (1-16:1, 2-18:1) transport, vacuolar membrane-ER membrane (r_3858)
   phosphatidylethanolamine (1-16:1, 2-18:1) [vm] <=> phosphatidylethanolamine (1-16:1, 2-18:1) [erm]

31. phosphatidylethanolamine (1-18:0, 2-18:1) transport, vacuolar membrane-ER membrane (r_3859)
   phosphatidylethanolamine (1-18:0, 2-18:1) [vm] <=> phosphatidylethanolamine (1-18:0, 2-18:1) [erm]

32. phosphatidylethanolamine (1-18:1, 2-18:1) transport, vacuolar membrane-ER membrane (r_3860)
   phosphatidylethanolamine (1-18:1, 2-18:1) [vm] <=> phosphatidylethanolamine (1-18:1, 2-18:1) [erm]

33. 1-phosphatidyl-1D-myo-inositol 3-phosphate (1-16:0, 2-16:1) transport, vacuolar membrane-ER membrane (r_3861)
   1-phosphatidyl-1D-myo-inositol 3-phosphate (1-16:0, 2-16:1) [vm] <=> 1-phosphatidyl-1D-myo-inositol 3-phosphate (1-16:0, 2-16:1) [erm]

34. 1-phosphatidyl-1D-myo-inositol 3-phosphate (1-16:1, 2-16:1) transport, vacuolar membrane-ER membrane (r_3862)
   1-phosphatidyl-1D-myo-inositol 3-phosphate (1-16:1, 2-16:1) [vm] <=> 1-phosphatidyl-1D-myo-inositol 3-phosphate (1-16:1, 2-16:1) [erm]

35. 1-phosphatidyl-1D-myo-inositol 3-phosphate (1-18:0, 2-16:1) transport, vacuolar membrane-ER membrane (r_3863)
   1-phosphatidyl-1D-myo-inositol 3-phosphate (1-18:0, 2-16:1) [vm] <=> 1-phosphatidyl-1D-myo-inositol 3-phosphate (1-18:0, 2-16:1) [erm]

36. 1-phosphatidyl-1D-myo-inositol 3-phosphate (1-18:1, 2-16:1) transport, vacuolar membrane-ER membrane (r_3864)
   1-phosphatidyl-1D-myo-inositol 3-phosphate (1-18:1, 2-16:1) [vm] <=> 1-phosphatidyl-1D-myo-inositol 3-phosphate (1-18:1, 2-16:1) [erm]

37. 1-phosphatidyl-1D-myo-inositol 3-phosphate (1-16:0, 2-18:1) transport, vacuolar membrane-ER membrane (r_3865)
   1-phosphatidyl-1D-myo-inositol 3-phosphate (1-16:0, 2-18:1) [vm] <=> 1-phosphatidyl-1D-myo-inositol 3-phosphate (1-16:0, 2-18:1) [erm]

38. 1-phosphatidyl-1D-myo-inositol 3-phosphate (1-16:1, 2-18:1) transport, vacuolar membrane-ER membrane (r_3866)
   1-phosphatidyl-1D-myo-inositol 3-phosphate (1-16:1, 2-18:1) [vm] <=> 1-phosphatidyl-1D-myo-inositol 3-phosphate (1-16:1, 2-18:1) [erm]

39. 1-phosphatidyl-1D-myo-inositol 3-phosphate (1-18:0, 2-18:1) transport, vacuolar membrane-ER membrane (r_3867)
   1-phosphatidyl-1D-myo-inositol 3-phosphate (1-18:0, 2-18:1) [vm] <=> 1-phosphatidyl-1D-myo-inositol 3-phosphate (1-18:0, 2-18:1) [erm]

40. 1-phosphatidyl-1D-myo-inositol 3-phosphate (1-18:1, 2-18:1) transport, vacuolar membrane-ER membrane (r_3868)
   1-phosphatidyl-1D-myo-inositol 3-phosphate (1-18:1, 2-18:1) [vm] <=> 1-phosphatidyl-1D-myo-inositol 3-phosphate (1-18:1, 2-18:1) [erm]